Phenylalanine metabolism in Citrobacter sp. 30_2
Subsystem of AGORA 1.03 Citrobacter sp. 30_2, a genome-scale metabolic model of Citrobacter sp. 30_2. It holds 26 reactions and 28 genes.

- 3-hydroxycinnamic acid + proton + Nicotinamide adenine dinucleotide - reduced + O2 -> 2,3-dihydroxicinnamic acid + Water + Nicotinamide adenine dinucleotide in the cytosol. 3-hydroxycinnamate hydroxylase (EC 1.14.13.127), encoded by 469595.3.peg.991.
- 2,3-dihydroxicinnamic acid + O2 -> proton + 2-hydroxy-6-ketononatrienedioate in the cytosol. 2,3-dihydroxycinnamate 1,2-dioxygenase (EC 1.13.11.16), encoded by 469595.3.peg.992.
- Water + 2-hydroxy-6-ketononatrienedioate -> Fumarate + proton + 2-Oxopent-4-enoate in the cytosol. 2-hydroxy-6-ketononotrienedioate hydrolase (EC 3.7.1.14), encoded by 469595.3.peg.993.
- Water + 2-Oxopent-4-enoate -> 4-Hydroxy-2-oxopentanoate in the cytosol. 2-oxopent-4-enoate hydratase (EC 4.2.1.80), encoded by 469595.3.peg.994.
- 4-Hydroxy-2-oxopentanoate -> acetaldehyde + pyruvate in the cytosol. 4-hydroxy-2-oxopentanoate aldolase (EC 4.1.2, 4.1.2.n4, 4.1.3.39), encoded by 469595.3.peg.996.
- 3-(3-hydroxy-phenyl)propionate + proton + Nicotinamide adenine dinucleotide - reduced + O2 -> 3-(2,3-Dihydroxyphenyl)propanoate + Water + Nicotinamide adenine dinucleotide in the cytosol. 3-(3-hydroxy-phenyl)propionate hydroxylase (EC 1.14.13.127), encoded by 469595.3.peg.991.
- 3-(2,3-Dihydroxyphenyl)propanoate + O2 -> proton + 2-Hydroxy-6-oxonona-2,4-diene-1,9-dioate in the cytosol. 2,3-dihydroxypheylpropionate 1,2-dioxygenase (EC 1.13.11.16), encoded by 469595.3.peg.992.
- Water + 2-Hydroxy-6-oxonona-2,4-diene-1,9-dioate -> proton + 2-Oxopent-4-enoate + Succinate in the cytosol. 2-hydroxy-6-ketonona-2,4-dienedioic acid hydrolase (EC 3.7.1.14), encoded by 469595.3.peg.993.
- trans-Cinnamate + proton + Nicotinamide adenine dinucleotide - reduced + O2 -> cis-3-(3-carboxyethenyl)-3,5-cyclohexadiene-1,2-diol + Nicotinamide adenine dinucleotide in the cytosol. Cinnamate dioxygenase (EC 1.14.12.19), encoded by 469595.3.peg.924 and 469595.3.peg.925.
- cis-3-(3-carboxyethenyl)-3,5-cyclohexadiene-1,2-diol + Nicotinamide adenine dinucleotide -> 2,3-dihydroxicinnamic acid + proton + Nicotinamide adenine dinucleotide - reduced in the cytosol. 2,3-dihydroxycinnamate dehydrogenase (EC 1.3.1.87), encoded by 469595.3.peg.927.
- D-Erythrose 4-phosphate + Water + Phosphoenolpyruvate -> 2-Dehydro-3-deoxy-D-arabino-heptonate 7-phosphate + hydrogenphosphate in the cytosol. 3-deoxy-D-arabino-heptulosonate 7-phosphate synthetase (EC 2.5.1.54), encoded by 469595.3.peg.1405 or 469595.3.peg.1954 or 469595.3.peg.2401.
- 2-Dehydro-3-deoxy-D-arabino-heptonate 7-phosphate -> 3-Dehydroquinate + hydrogenphosphate in the cytosol. 3-dehydroquinate synthase (EC 4.2.3.4), encoded by 469595.3.peg.3614.
- 3-Dehydroquinate -> 3-Dehydroshikimate + Water in the cytosol. 3-dehydroquinate dehydratase, irreversible (EC 4.2.1.10), encoded by 469595.3.peg.1965.
- 3-Dehydroshikimate + proton + Nicotinamide adenine dinucleotide phosphate - reduced <-> Nicotinamide adenine dinucleotide phosphate + Shikimate in the cytosol. shikimate dehydrogenase (EC 1.1.1.25, 1.1.1.282), encoded by 469595.3.peg.1966 or 469595.3.peg.3520 or 469595.3.peg.4370.
- ATP + Shikimate -> ADP + proton + Shikimate 5-phosphate in the cytosol. shikimate kinase (EC 2.7.1.71), encoded by 469595.3.peg.1029 or 469595.3.peg.3615.
- Phosphoenolpyruvate + Shikimate 5-phosphate <-> 5-O-(1-Carboxyvinyl)-3-phosphoshikimate + hydrogenphosphate in the cytosol. 3-phosphoshikimate 1-carboxyvinyltransferase (EC 2.5.1.19), encoded by 469595.3.peg.1544.
- 5-O-(1-Carboxyvinyl)-3-phosphoshikimate -> chorismate + hydrogenphosphate in the cytosol. chorismate synthase (EC 4.2.3.5), encoded by 469595.3.peg.756.
- chorismate -> Prephenate in the cytosol. chorismate mutase (EC 5.4.99.5), encoded by 469595.3.peg.2399 or 469595.3.peg.2400.
- L-Arogenate + Oxaloacetate <-> L-aspartate(1-) + Prephenate in the cytosol. L-arogenate:2-oxoglutarate aminotransferase, encoded by 469595.3.peg.4414.
- proton + Prephenate -> carbon dioxide + Water + keto-phenylpyruvate in the cytosol. prephenate dehydratase (EC 4.2.1.51, 4.2.1.91), encoded by 469595.3.peg.2399.
- 2-Oxoglutarate + L-phenylalanine <-> L-glutamate(1-) + keto-phenylpyruvate in the cytosol. Phenylalanine Transaminase (EC 2.6.1.1, 2.6.1.5, 2.6.1.57), encoded by 469595.3.peg.464.
- O2 + keto-phenylpyruvate -> 2-Hydroxyphenylacetate + carbon dioxide in the cytosol. Phenylpyruvate:Oxygen Oxidoreductase (Hydroxylating, Decarboxylating) (EC 1.13.11.27), encoded by 469595.3.peg.4354.
- proton + Melilotate + Nicotinamide adenine dinucleotide - reduced + O2 -> 3-(2,3-Dihydroxyphenyl)propanoate + Water + Nicotinamide adenine dinucleotide in the cytosol. Melilotate 3-monooxygenase, encoded by 469595.3.peg.991.
- ATP + Coenzyme A + phenylacetate -> AMP + phenylacetyl-CoA(4-) + Diphosphate in the cytosol. Phenylacetate Coenzyme A Ligase (EC 6.2.1.30), encoded by 469595.3.peg.1757.
- proton + Nicotinamide adenine dinucleotide - reduced + O2 + Phenylpropanoate -> cis-3-(3-carboxyethyl)-3,5-cyclohexadiene-1,2-diol + Nicotinamide adenine dinucleotide in the cytosol. Phenylpropanoate Dioxygenase (EC 1.14.12.19), encoded by 469595.3.peg.924 and 469595.3.peg.925 and 469595.3.peg.926 and 469595.3.peg.928.
- cis-3-(3-carboxyethyl)-3,5-cyclohexadiene-1,2-diol + Nicotinamide adenine dinucleotide -> 3-(2,3-Dihydroxyphenyl)propanoate + proton + Nicotinamide adenine dinucleotide - reduced in the cytosol. 2,3-dihydroxyphenylpropionate dehydrogenase (EC 1.3.1.87), encoded by 469595.3.peg.927.

Genes: 469595.3.peg.991, 469595.3.peg.2399, 469595.3.peg.2400, 469595.3.peg.756, 469595.3.peg.924, 469595.3.peg.925, 469595.3.peg.1405, 469595.3.peg.1954, 469595.3.peg.2401, 469595.3.peg.927, 469595.3.peg.992, 469595.3.peg.3614, 469595.3.peg.1965, 469595.3.peg.993, 469595.3.peg.996, 469595.3.peg.4414, 469595.3.peg.994, 469595.3.peg.1757, 469595.3.peg.464, 469595.3.peg.4354, 469595.3.peg.926, 469595.3.peg.928, 469595.3.peg.1544, 469595.3.peg.1966, 469595.3.peg.3520, 469595.3.peg.4370, 469595.3.peg.1029, 469595.3.peg.3615